One subsystem of Pseudomonas_E_yamanorum_MAG_01_testmultiplegenomes (TheMEMOLab/SalmonMicrobialGenomeAtlas_SMGA), a genome-scale metabolic model of an organism or community that the file does not name: 20 reactions and 27 genes.
The model file names no subsystems; reactions are grouped by the subsystem or pathway that their identifiers have in BiGG, VMH, KEGG or MetaCyc, so a group may be only a fragment of its pathway.

- ATP + L-Aspartate <=> ADP + 4-Phospho-L-aspartate in the cytosol. ATP L aspartate 4 phosphotransferase (EC 2.7.2.4), encoded by Pseudomonas_E_yamanorum_MAG_01__testmultiplegenomes.RAST.CDS.2240.
- H2O + O-Phospho-L-serine => Phosphate + L-Serine in the cytosol. O phospho L serine phosphohydrolase (EC 3.1.3.3), encoded by Pseudomonas_E_yamanorum_MAG_01__testmultiplegenomes.RAST.CDS.3525 or Pseudomonas_E_yamanorum_MAG_01__testmultiplegenomes.RAST.CDS.3165.
- L-Serine => Ammonium + Pyruvate in the cytosol. L serine ammonia lyase (EC 4.2.1.13, 4.3.1.17, 4.3.1.19), encoded by (Pseudomonas_E_yamanorum_MAG_01__testmultiplegenomes.RAST.CDS.941 and Pseudomonas_E_yamanorum_MAG_01__testmultiplegenomes.RAST.CDS.941) or (Pseudomonas_E_yamanorum_MAG_01__testmultiplegenomes.RAST.CDS.3163 or Pseudomonas_E_yamanorum_MAG_01__testmultiplegenomes.RAST.CDS.2452).
- H2O + Glycine + 5,10-Methylenetetrahydrofolate <=> L-Serine + 5,6,7,8-Tetrahydrofolate in the cytosol. 5 10 Methylenetetrahydrofolate glycine hydroxymethyltransferase (EC 2.1.2.1), encoded by Pseudomonas_E_yamanorum_MAG_01__testmultiplegenomes.RAST.CDS.256.
- L-Serine + C'-(3-Indolyl)-glycerol 3-phosphate => H2O + L-Tryptophan + Glyceraldehyde 3-phosphate in the cytosol. L serine hydro lyase adding 1 C indol 3 ylglycerol 3 phosphate L tryptophan and glyceraldehyde 3 phosphate forming (EC 4.2.1.20), encoded by Pseudomonas_E_yamanorum_MAG_01__testmultiplegenomes.RAST.CDS.44.
- L-Homocysteine + L-Serine <=> H2O + L-Cystathionine in the cytosol. L serine hydro lyase adding homocysteine L cystathionine forming (EC 4.2.1.22), encoded by Pseudomonas_E_yamanorum_MAG_01__testmultiplegenomes.RAST.CDS.1421.
- H2O + L-Cystathionine => Ammonium + 2-Oxobutanoate + L-Cysteine in the cytosol. L cystathionine cysteine lyase deaminating 2 oxobutanoate forming (EC 4.4.1.1), encoded by Pseudomonas_E_yamanorum_MAG_01__testmultiplegenomes.RAST.CDS.1420.
- H2O + O2 + Sarcosine => Hydrogen peroxide + Glycine + Formaldehyde in the cytosol. sarcosine oxygen oxidoreductase demethylating (EC 1.5.3.1), encoded by Pseudomonas_E_yamanorum_MAG_01__testmultiplegenomes.RAST.CDS.257.
- L-Threonine <=> Acetaldehyde + Glycine in the cytosol. L threonine acetaldehyde lyase glycine forming (EC 4.1.2.5), encoded by Pseudomonas_E_yamanorum_MAG_01__testmultiplegenomes.RAST.CDS.2242 or Pseudomonas_E_yamanorum_MAG_01__testmultiplegenomes.RAST.CDS.374.
- L-Allo-threonine <=> Acetaldehyde + Glycine in the cytosol. L Allothreonine acetaldehyde lyase (EC 4.1.2.48, 4.1.2.49, 4.1.2.5), encoded by Pseudomonas_E_yamanorum_MAG_01__testmultiplegenomes.RAST.CDS.2242 or Pseudomonas_E_yamanorum_MAG_01__testmultiplegenomes.RAST.CDS.374.
- H+ + Succinyl-CoA + Glycine => CO2 + 5-Amino-4-oxopentanoate + CoA in the cytosol. succinyl CoA glycine C succinyltransferase decarboxylating (EC 2.3.1.37), encoded by unknown gene.
- NAD+ + glyc_R <=> H+ + NADH + Hydroxypyruvate in the cytosol. D Glycerate NAD plus 2 oxidoreductase (EC 1.1.1.26, 1.1.1.29, 1.1.1.81), encoded by Pseudomonas_E_yamanorum_MAG_01__testmultiplegenomes.RAST.CDS.2999.
- NADP+ + glyc_R <=> H+ + NADPH + Hydroxypyruvate in the cytosol. D Glycerate NADP plus 2 oxidoreductase (EC 1.1.1.79, 1.1.1.81), encoded by Pseudomonas_E_yamanorum_MAG_01__testmultiplegenomes.RAST.CDS.2999.
- ATP + glyc_R => H+ + ADP + 3-Phospho-D-glycerate in the cytosol. ATP R glycerate 3 phosphotransferase (EC 2.7.1.31), encoded by Pseudomonas_E_yamanorum_MAG_01__testmultiplegenomes.RAST.CDS.613 or Pseudomonas_E_yamanorum_MAG_01__testmultiplegenomes.RAST.CDS.502 or Pseudomonas_E_yamanorum_MAG_01__testmultiplegenomes.RAST.CDS.2576.
- NAD+ + 3-Phospho-D-glycerate <=> H+ + NADH + 3-Phosphohydroxypyruvate in the cytosol. 3 Phospho D glycerate NAD plus 2 oxidoreductase (EC 1.1.1.95), encoded by Pseudomonas_E_yamanorum_MAG_01__testmultiplegenomes.RAST.CDS.2093 or Pseudomonas_E_yamanorum_MAG_01__testmultiplegenomes.RAST.CDS.3156.
- 2-Oxoglutarate + O-Phospho-L-serine <=> L-Glutamate + 3-Phosphohydroxypyruvate in the cytosol. 3 Phosphoserine 2 oxoglutarate aminotransferase (EC 2.6.1.52), encoded by Pseudomonas_E_yamanorum_MAG_01__testmultiplegenomes.RAST.CDS.2134.
- ATP + L-Homoserine => H+ + ADP + O-Phospho-L-homoserine in the cytosol. ATP L homoserine O phosphotransferase (EC 2.7.1.39), encoded by Pseudomonas_E_yamanorum_MAG_01__testmultiplegenomes.RAST.CDS.3348.
- H2O + O-Phospho-L-homoserine => Phosphate + L-Threonine in the cytosol. O phospho L homoserine phosphate lyase adding waterL threonine forming (EC 4.2.3.1, 4.2.99.2), encoded by Pseudomonas_E_yamanorum_MAG_01__testmultiplegenomes.RAST.CDS.588 or Pseudomonas_E_yamanorum_MAG_01__testmultiplegenomes.RAST.CDS.1798 or Pseudomonas_E_yamanorum_MAG_01__testmultiplegenomes.RAST.CDS.532.
- L-Threonine => Ammonium + 2-Oxobutanoate in the cytosol. L threonine ammonia lyase 2 oxobutanoate forming (EC 4.3.1.19), encoded by Pseudomonas_E_yamanorum_MAG_01__testmultiplegenomes.RAST.CDS.2452 or Pseudomonas_E_yamanorum_MAG_01__testmultiplegenomes.RAST.CDS.3163.
- NAD+ + Choline <=> H+ + NADH + Betaine aldehyde in the cytosol. R08557 (EC 1.1.1.1), encoded by Pseudomonas_E_yamanorum_MAG_01__testmultiplegenomes.RAST.CDS.668 or Pseudomonas_E_yamanorum_MAG_01__testmultiplegenomes.RAST.CDS.534 or Pseudomonas_E_yamanorum_MAG_01__testmultiplegenomes.RAST.CDS.704.

Subsystem: Glycine, serine and threonine metabolism